Cholesterol metabolism in Escherichia coli O104 H4 str 11 4632 C5
Subsystem of AGORA2 Escherichia coli O104 H4 str 11 4632 C5, a genome-scale metabolic model of Escherichia coli O104 H4 str 11 4632 C5, version 2.01. It holds 4 reactions and 4 genes.

1. Dimethylallyltranstransferase, EC 2.5.1.1
   Dimethylallyl diphosphate + Isopentenyl diphosphate => Geranyl diphosphate + Diphosphate  (cytosol)
   Genes: (WP_000347235.1 or EUOG_RS15100) and unknown gene and EUOG_RS23805 and unknown gene

2. Geranyltranstransferase, EC 2.5.1.10
   Geranyl diphosphate + Isopentenyl diphosphate => Farnesyl diphosphate + Diphosphate  (cytosol)
   Genes: (unknown gene and EUOG_RS23805 and unknown gene and (WP_000347235.1 or EUOG_RS15100)) or (EUOG_RS15100 or WP_000347235.1)

3. Farnesyltranstransferase, EC 2.5.1.29
   Farnesyl diphosphate + Isopentenyl diphosphate => 2-trans,6-trans,10-trans-geranylgeranyl diphosphate(3-) + Diphosphate  (cytosol)
   Genes: EUOG_RS23805

4. Farnesyltranstransferase (Trans, Trans, Cis-Geranylgeranyl Diphosphate-Generating), EC 2.5.1.-
   Farnesyl diphosphate + Isopentenyl diphosphate => Diphosphate + trans,trans,cis-Geranylgeranyl diphosphate  (cytosol)
   Genes: EUOG_RS16375

Genes: WP_000347235.1, EUOG_RS15100, EUOG_RS23805, EUOG_RS16375